A KEGG organism pathway
Organism: Pseudonocardia sp. EC080625-04 (Prokaryotes > Bacteria > Actinomycetota > Pseudonocardia)
Projected from a reference pathway through KEGG orthologs, so not all of it need apply to this organism.

## Reactions
  2,5-Dioxopentanoate => 2-Oxoglutarate. 2,5-Dioxopentanoate + NADP+ + H2O <=> 2-Oxoglutarate + NADPH + H+ (R00264, EC 1.2.1.26). Catalysed by 2,5-dioxopentanoate dehydrogenase: FRP1_25195.
  D-Arginine => 5-Guanidino-2-oxopentanoate. D-Arginine + Acceptor + H2O <=> 5-Guanidino-2-oxopentanoate + Ammonia + Reduced acceptor (R11018, EC 1.4.99.6). Catalysed by D-arginine dehydrogenase: FRP1_07110.
  cis-4-Hydroxy-D-proline => 1-Pyrroline-4-hydroxy-2-carboxylate. cis-4-Hydroxy-D-proline + Oxygen <=> 1-Pyrroline-4-hydroxy-2-carboxylate + Hydrogen peroxide (R04221, EC 1.4.3.3). Catalysed by D-amino-acid oxidase: FRP1_00935.
  D-Arginine => D-Ornithine. D-Arginine + H2O <=> D-Ornithine + Urea (R02458, EC 3.5.3.10). Catalysed by guanidinobutyrase / D-arginase: FRP1_14375.
  D-Ornithine => 5-Amino-2-oxopentanoic acid. D-Ornithine + H2O + Oxygen <=> 5-Amino-2-oxopentanoic acid + Ammonia + Hydrogen peroxide (R02457, EC 1.4.3.3). Catalysed by D-amino-acid oxidase: FRP1_00935.
  D-Arginine => 5-Guanidino-2-oxopentanoate. D-Arginine + H2O + Oxygen <=> 5-Guanidino-2-oxopentanoate + Ammonia + Hydrogen peroxide (R02923, EC 1.4.3.3). Catalysed by D-amino-acid oxidase: FRP1_00935.
  L-Alanine <=> D-Alanine (R00401, EC 5.1.1.1). Catalysed by alanine racemase: FRP1_02050.
  D-Alanine => D-Alanyl-D-alanine. ATP + 2 D-Alanine <=> ADP + Orthophosphate + D-Alanyl-D-alanine (R01150, EC 6.3.2.4). Catalysed by D-alanine-D-alanine ligase: FRP1_26420, FRP1_19120.
  D-Glutamine => D-Glutamate. D-Glutamine + H2O <=> D-Glutamate + Ammonia (R01579, EC 3.5.1.2). Catalysed by glutaminase: FRP1_12090, FRP1_12095; phosphoribosylformylglycinamidine synthase subunit PurQ / glutaminase: FRP1_24275.
  D-Glutamate => UDP-N-acetylmuramoyl-L-alanyl-D-glutamate. ATP + UDP-N-acetylmuramoyl-L-alanine + D-Glutamate <=> ADP + Orthophosphate + UDP-N-acetylmuramoyl-L-alanyl-D-glutamate (R02783, EC 6.3.2.9). Catalysed by UDP-N-acetylmuramoylalanine--D-glutamate ligase: murD (FRP1_15565).
  N-Acetyl-D-glutamate <=> N-Acetyl-L-glutamate (R13097, EC 5.1.1.25). Catalysed by L-Ala-D/L-Glu epimerase / N-acetyl-D-glutamate racemase: FRP1_13055.
  L-Glutamate <=> D-Glutamate (R00260, EC 5.1.1.3). Catalysed by glutamate racemase: FRP1_20205.
  D-Proline => 1-Pyrroline-2-carboxylate. D-Proline + Oxygen <=> 1-Pyrroline-2-carboxylate + Hydrogen peroxide (R02894, EC 1.4.3.3). Catalysed by D-amino-acid oxidase: FRP1_00935.
  LL-2,6-Diaminoheptanedioate <=> meso-2,6-Diaminoheptanedioate (R02735, EC 5.1.1.7). Catalysed by diaminopimelate epimerase: FRP1_18035.
  meso-2,6-Diaminoheptanedioate => L-Lysine. meso-2,6-Diaminoheptanedioate <=> L-Lysine + CO2 (R00451, EC 4.1.1.20). Catalysed by diaminopimelate decarboxylase: FRP1_03235, FRP1_03675.

This pathway is D-Amino acid metabolism - Pseudonocardia sp. EC080625-04.
KEGG pathway psee00470
Class: Metabolism > Metabolism of other amino acids
